One subsystem of Model Exported from COBRA Toolbox (emilpaulitz/PCM), a genome-scale metabolic model of an organism or community that the file does not name: 11 reactions and 9 genes.

1. FMNH2:NADP+ oxidoreductase, EC 1.5.1.38, 1.5.1.39
   Nicotinamide adenine dinucleotide phosphate + Reduced FMN <-> Nicotinamide adenine dinucleotide phosphate - reduced + H+, proton + FMN; Riboflavin-5-phosphate  (chloroplast)
   Genes: Potri.007G057200 or Potri.005G112900
   Note: Evidence and GPR from Uniprot or BRENDA

2. FAD synthase; 2.7.7.2
   Adenosine 5-triphosphate + H+, proton + FMN; Riboflavin-5-phosphate -> Diphosphate, Pyrophosphate + FAD; Flavin adenine dinucleotide  (chloroplast)

3. GTP 7,8-8,9-dihydrolase (diphosphate-forming), EC 3.5.4.25
   4 H2O, water + Guanosine triphosphate <-> 2 Orthophosphate + Formate + H+, proton + 2,5-Diamino-6-(5-phospho-D-ribosylamino)pyrimidin-4(3H)-one  (chloroplast)
   Genes: LOC110885781 or LOC110885782 or LOC110917963 or lcl_NC_035442.2_prot_XP_021989182.2_2375 or lcl_NC_035442.2_prot_XP_021989183.1_2374

4. 5-amino-6-(5-phospho-D-ribitylamino)uracil phosphohydrolase, EC 3.1.3.104
   H2O, water + 5-Amino-6-(5'-phospho-D-ribitylamino)uracil <-> Orthophosphate + 2 H+, proton + 5-Amino-6-(1-D-ribitylamino)uracil  (chloroplast)
   Genes: LOC110867696 or LOC110922964

5. D-ribulose 5-phosphate formate-lyase (L-3,4-dihydroxybutan-2-one 4-phosphate-forming), EC 4.1.99.12
   H+, proton + Ribulose 5-phosphate -> Formate + L-3,4-Dihydroxybutan-2-one 4-phosphate  (chloroplast)
   Genes: LOC110885782 or lcl_NC_035442.2_prot_XP_021989182.2_2375 or lcl_NC_035442.2_prot_XP_021989183.1_2374

6. lumazine synthase; 2.5.1.78
   5-Amino-6-(1-D-ribitylamino)uracil + L-3,4-Dihydroxybutan-2-one 4-phosphate <-> 2 H2O, water + Orthophosphate + 2 H+, proton + 6,7-Dimethyl-8-(D-ribityl)lumazine  (chloroplast)

7. diaminohydroxyphosphoribosylaminopyrimidine deaminase; 3.5.4.26
   H2O, water + H+, proton + 2,5-Diamino-6-(5-phospho-D-ribosylamino)pyrimidin-4(3H)-one -> Ammonia + 5-Amino-6-(5'-phosphoribosylamino)uracil  (chloroplast)

8. aminodioxyphosphoribosylaminopyrimidine reductase; 1.1.1.193
   Nicotinamide adenine dinucleotide phosphate - reduced + H+, proton + 5-Amino-6-(5'-phosphoribosylamino)uracil -> Nicotinamide adenine dinucleotide phosphate + 5-Amino-6-(5'-phospho-D-ribitylamino)uracil  (chloroplast)

9. riboflavin kinase; 2.7.1.26
   Adenosine 5-triphosphate + H+, proton + Riboflavin -> Adenosine 5-diphosphate + FMN; Riboflavin-5-phosphate  (chloroplast)

10. riboflavin synthase; 2.5.1.9
   2 6,7-Dimethyl-8-(D-ribityl)lumazine -> 5-Amino-6-(1-D-ribitylamino)uracil + Riboflavin  (chloroplast)

11. riboflavin transporter
   Riboflavin [chloroplast] -> Riboflavin [cytosol]
   Note: Riboflavin produced in chloroplasts and metabolized in plastid, cytosol, mitochondrion according to Sandoval et al 2008 ( 10.1074/jbc.M803416200 )

Genes: LOC110885781, LOC110885782, LOC110917963, lcl_NC_035442.2_prot_XP_021989182.2_2375, lcl_NC_035442.2_prot_XP_021989183.1_2374, LOC110867696, LOC110922964, Potri.007G057200, Potri.005G112900

Subsystem: Riboflavin metabolism